iCN718 strain model 470.2673: Glyoxylate and dicarboxylate metabolism
Organism: Acinetobacter baumannii strain 470.2673
9 reactions and 10 genes.

- Isocitrate ⇌ Glyoxylate + Succinate in the cytosol. Isocitrate lyase (EC 4.1.3.1), encoded by ABAYE2783.
- Acetyl-CoA + Glyoxylate + H2O → Coenzyme A + H+ + L-Malate in the cytosol. Malate synthase (EC 2.3.3.9), encoded by ABAYE2053.
- Formate + Nicotinamide adenine dinucleotide → CO2 + Nicotinamide adenine dinucleotide - reduced in the cytosol. Formate dehydrogenase (EC 1.2.1.2), encoded by ABAYE0850.
- Glycolaldehyde + H2O + Nicotinamide adenine dinucleotide → Glycolate C2H3O3 + 2 H+ + Nicotinamide adenine dinucleotide - reduced in the cytosol. Glycolaldehyde dehydrogenase (EC 1.2.1.21), no gene assigned.
- 2-Phosphoglycolate + H2O → Glycolate C2H3O3 + Phosphate in the cytosol. Phosphoglycolate phosphatase (EC 3.1.3.18), encoded by ABAYE0081 or ABAYE2988 or ABAYE3373 or ABAYE3498 or ABAYE3835.
- 2-Hydroxy-3-oxopropanoate + H+ + Nicotinamide adenine dinucleotide - reduced ⇌ (R)-Glycerate + Nicotinamide adenine dinucleotide in the cytosol. Tartronate semialdehyde reductase (EC 1.1.1, 1.1.1.60), encoded by ABAYE1786.
- 2-Hydroxy-3-oxopropanoate + H+ + Nicotinamide adenine dinucleotide phosphate - reduced ⇌ (R)-Glycerate + Nicotinamide adenine dinucleotide phosphate in the cytosol. Tartronate semialdehyde reductase (NADP), encoded by ABAYE1786.
- Nicotinamide adenine dinucleotide + L-tartrate ⇌ H+ + Nicotinamide adenine dinucleotide - reduced + Oxaloglycolate C4H2O6 in the cytosol. Tartrate dehydrogenase (EC 1.1.1.93), encoded by ABAYE2964.
- Nicotinamide adenine dinucleotide + Meso Tartaric acid C4H4O6 ⇌ H+ + Nicotinamide adenine dinucleotide - reduced + Oxaloglycolate C4H2O6 in the cytosol. Tartrate dehydrogenase (EC 1.1.1.93), encoded by ABAYE2964.